Fatty acid synthesis in Staphylococcus xylosus DMB3-Bh1
Subsystem of AGORA 1.03 Staphylococcus xylosus DMB3-Bh1, a genome-scale metabolic model of Staphylococcus xylosus DMB3-Bh1. It holds 129 reactions and 14 genes.

1. 3-oxoacyl-[acyl-carrier-protein] synthase (n-C12:1), EC 2.3.1.41
   cis-dec-3-enoyl-[acyl-carrier protein] (n-C10:1) + H+ + Malonyl-[acyl-carrier protein] => 3-oxo-cis-dodec-5-enoyl-[acyl-carrier protein] + acyl carrier protein + CO2  (cytosol)

2. acyl-[acyl-carrier-protein] synthetase  (n-C12:0), EC 6.2.1.
   acyl carrier protein + ATP + laurate => AMP + Dodecanoyl-ACP (n-C12:0ACP) + Diphosphate  (cytosol)

3. 3-oxoacyl-[acyl-carrier-protein] synthase (n-C14:0), EC 2.3.1.86
   Dodecanoyl-ACP (n-C12:0ACP) + H+ + Malonyl-[acyl-carrier protein] => 3-Oxotetradecanoyl-[acyl-carrier protein] + acyl carrier protein + CO2  (cytosol)
   Genes: (g.245259.CDS.2150 or g.245259.CDS.1704) and g.245259.CDS.1911

4. 3-oxoacyl-[acyl-carrier-protein] reductase (n-C14:0), EC 1.1.1.100, 2.3.1.-, 2.3.1.85
   3-Oxotetradecanoyl-[acyl-carrier protein] + H+ + NADPH <=> (R)-3-Hydroxytetradecanoyl-[acyl-carrier protein] + NADP+  (cytosol)
   Genes: g.245259.CDS.1617 or g.245259.CDS.884 or g.245259.CDS.1362

5. 2-methylpropionyl-ACPmalonyl-[acyl-carrier-protein] C-acyltransferase (decarboxylating)
   2-methylpropionyl-ACP,isobutyryl-ACP + H+ + Malonyl-[acyl-carrier protein] => 4-methyl-3-oxo-pentanoyl-ACP + acyl carrier protein + CO2  (cytosol)
   Genes: (g.245259.CDS.1704 or g.245259.CDS.2150) and g.245259.CDS.1911

6. 4-methyl-3-oxo-pentanoyl-ACPNADP+ oxidoreductase
   4-methyl-3-oxo-pentanoyl-ACP + H+ + NADPH <=> 4-methyl-3-hydroxy-pentanoyl-ACP + NADP+  (cytosol)
   Genes: g.245259.CDS.884 or g.245259.CDS.1362 or g.245259.CDS.1617

7. 3-methylbutanoyl-ACPmalonyl-[acyl-carrier-protein] C-acyltransferase (decarboxylating)
   3-methylbutanoyl-ACP,isovaleryl-ACP + H+ + Malonyl-[acyl-carrier protein] => 5-methyl-3-oxo-hexanoyl-ACP + acyl carrier protein + CO2  (cytosol)
   Genes: (g.245259.CDS.1704 or g.245259.CDS.2150) and g.245259.CDS.1911

8. 5-methyl-3-oxo-hexanoyl-ACPNADP+ oxidoreductase
   5-methyl-3-oxo-hexanoyl-ACP + H+ + NADPH <=> 5-methyl-3-hydroxy-hexanoyl-ACP + NADP+  (cytosol)
   Genes: g.245259.CDS.1362 or g.245259.CDS.884 or g.245259.CDS.1617

9. 5-methyl-3-hydroxy-hexanoyl-ACP hydro-lyase
   5-methyl-3-hydroxy-hexanoyl-ACP => 5-methyl-trans-hex-2-enoyl-ACP + H2O  (cytosol)
   Genes: unknown gene

10. 5-methyl-trans-hex-2-enoyl-ACPNAD+ oxidoreductase (A-specific)
   5-methyl-trans-hex-2-enoyl-ACP + H+ + NADH => 5-methyl-hexanoyl-ACP + NAD+  (cytosol)
   Genes: g.245259.CDS.1908

11. 5-methyl-hexanoyl-ACPmalonyl-[acyl-carrier-protein] C-acyltransferase (decarboxylating)
   5-methyl-hexanoyl-ACP + H+ + Malonyl-[acyl-carrier protein] => 7-methyl-3-oxo-octanoyl-ACP + acyl carrier protein + CO2  (cytosol)
   Genes: g.245259.CDS.1911 and (g.245259.CDS.1704 or g.245259.CDS.2150)

12. 7-methyl-3-oxo-octanoyl-ACPNADP+ oxidoreductase
   7-methyl-3-oxo-octanoyl-ACP + H+ + NADPH <=> 7-methyl-3-hydroxy-octanoyl-ACP + NADP+  (cytosol)
   Genes: g.245259.CDS.1362 or g.245259.CDS.884 or g.245259.CDS.1617

13. 7-methyl-3-hydroxy-octanoyl-ACP hydro-lyase
   7-methyl-3-hydroxy-octanoyl-ACP => 7-methyl-trans-oct-2-enoyl-ACP + H2O  (cytosol)
   Genes: unknown gene

14. 7-methyl-trans-oct-2-enoyl-ACPNAD+ oxidoreductase (A-specific)
   7-methyl-trans-oct-2-enoyl-ACP + H+ + NADH => 7-methyl-octanoyl-ACP + NAD+  (cytosol)
   Genes: g.245259.CDS.1908

15. 7-methyl-octanoyl-ACPmalonyl-[acyl-carrier-protein] C-acyltransferase (decarboxylating)
   7-methyl-octanoyl-ACP + H+ + Malonyl-[acyl-carrier protein] => 9-methyl-3-oxo-decanoyl-ACP + acyl carrier protein + CO2  (cytosol)
   Genes: g.245259.CDS.1911 and (g.245259.CDS.2150 or g.245259.CDS.1704)

16. 9-methyl-3-oxo-decanoyl-ACPNADP+ oxidoreductase
   9-methyl-3-oxo-decanoyl-ACP + H+ + NADPH <=> 9-methyl-3-hydroxy-decanoyl-ACP + NADP+  (cytosol)
   Genes: g.245259.CDS.884 or g.245259.CDS.1362 or g.245259.CDS.1617

17. 9-methyl-3-hydroxy-decanoyl-ACP hydro-lyase
   9-methyl-3-hydroxy-decanoyl-ACP => 9-methyl-trans-dec-2-enoyl-ACP + H2O  (cytosol)
   Genes: unknown gene

18. 9-methyl-trans-dec-2-enoyl-ACPNAD+ oxidoreductase (A-specific)
   9-methyl-trans-dec-2-enoyl-ACP + H+ + NADH => 9-methyl-decanoyl-ACP + NAD+  (cytosol)
   Genes: g.245259.CDS.1908

19. 9-methyl-decanoyl-ACPmalonyl-[acyl-carrier-protein] C-acyltransferase (decarboxylating)
   9-methyl-decanoyl-ACP + H+ + Malonyl-[acyl-carrier protein] => 11-methyl-3-oxo-dodecanoyl-ACP + acyl carrier protein + CO2  (cytosol)
   Genes: g.245259.CDS.1911 and (g.245259.CDS.1704 or g.245259.CDS.2150)

20. 11-methyl-3-oxo-dodecanoyl-ACPNADP+ oxidoreductase
   11-methyl-3-oxo-dodecanoyl-ACP + H+ + NADPH <=> 11-methyl-3-hydroxy-dodecanoyl-ACP + NADP+  (cytosol)
   Genes: g.245259.CDS.1617 or g.245259.CDS.884 or g.245259.CDS.1362

21. 11-methyl-3-hydroxy-dodecanoyl-ACP hydro-lyase
   11-methyl-3-hydroxy-dodecanoyl-ACP => 11-methyl-trans-dodec-2-enoyl-ACP + H2O  (cytosol)
   Genes: unknown gene

22. 11-methyl-trans-dodec-2-enoyl-ACPNAD+ oxidoreductase (A-specific)
   11-methyl-trans-dodec-2-enoyl-ACP + H+ + NADH => 11-methyl-dodecanoyl-ACP + NAD+  (cytosol)
   Genes: g.245259.CDS.1908

23. 11-methyl-dodecanoyl-ACPmalonyl-[acyl-carrier-protein] C-acyltransferase (decarboxylating)
   11-methyl-dodecanoyl-ACP + H+ + Malonyl-[acyl-carrier protein] => 13-methyl-3-oxo-tetra-decanoyl-ACP + acyl carrier protein + CO2  (cytosol)
   Genes: g.245259.CDS.1911 and (g.245259.CDS.2150 or g.245259.CDS.1704)

24. 13-methyl-3-oxo-tetra-decanoyl-ACPNADP+ oxidoreductase
   13-methyl-3-oxo-tetra-decanoyl-ACP + H+ + NADPH <=> 13-methyl-3-hydroxy-tetra-decanoyl-ACP + NADP+  (cytosol)
   Genes: g.245259.CDS.1362 or g.245259.CDS.884 or g.245259.CDS.1617

25. 13-methyl-3-hydroxy-tetra-decanoyl-ACP hydro-lyase
   13-methyl-3-hydroxy-tetra-decanoyl-ACP => 13-methyl-trans-tetra-dec-2-enoyl-ACP + H2O  (cytosol)
   Genes: unknown gene

26. 13-methyl-trans-tetra-dec-2-enoyl-ACPNAD+ oxidoreductase (A-specific)
   13-methyl-trans-tetra-dec-2-enoyl-ACP + H+ + NADH => 13-methyl-tetra-decanoyl-ACP + NAD+  (cytosol)
   Genes: g.245259.CDS.1908

27. 13-methyl-tetra-decanoyl-ACPmalonyl-[acyl-carrier-protein] C-acyltransferase (decarboxylating)
   13-methyl-tetra-decanoyl-ACP + H+ + Malonyl-[acyl-carrier protein] => 15-methyl-3-oxo-hexa-decanoyl-ACP + acyl carrier protein + CO2  (cytosol)
   Genes: (g.245259.CDS.1704 or g.245259.CDS.2150) and g.245259.CDS.1911

28. 15-methyl-3-oxo-hexa-decanoyl-ACPNADP+ oxidoreductase
   15-methyl-3-oxo-hexa-decanoyl-ACP + H+ + NADPH <=> 15-methyl-3-hydroxy-hexa-decanoyl-ACP + NADP+  (cytosol)
   Genes: g.245259.CDS.1362 or g.245259.CDS.884 or g.245259.CDS.1617

29. 15-methyl-3-hydroxy-hexa-decanoyl-ACP hydro-lyase
   15-methyl-3-hydroxy-hexa-decanoyl-ACP => 15-methyl-trans-hexa-dec-2-enoyl-ACP + H2O  (cytosol)
   Genes: unknown gene

30. 15-methyl-trans-hexa-dec-2-enoyl-ACPNAD+ oxidoreductase (A-specific)
   15-methyl-trans-hexa-dec-2-enoyl-ACP + H+ + NADH => 15-methyl-hexa-decanoyl-ACP + NAD+  (cytosol)
   Genes: g.245259.CDS.1908

31. 4-methyl-3-oxo-hexanoyl-ACPmalonyl-[acyl-carrier-protein] C-acyltransferase (decarboxylating)
   2-methylbutanoyl-ACP,2-methylbutyryl-ACP + H+ + Malonyl-[acyl-carrier protein] => 4-methyl-3-oxo-hexanoyl-ACP + acyl carrier protein + CO2  (cytosol)
   Genes: g.245259.CDS.1911 and (g.245259.CDS.2150 or g.245259.CDS.1704)

32. 4-methyl-3-oxo-hexanoyl-ACPNADP+ oxidoreductase
   4-methyl-3-oxo-hexanoyl-ACP + H+ + NADPH <=> 4-methyl-3-hydroxy-hexanoyl-ACP + NADP+  (cytosol)
   Genes: g.245259.CDS.1617 or g.245259.CDS.1362 or g.245259.CDS.884

33. 4-methyl-3-hydroxy-hexanoyl-ACP hydro-lyase
   4-methyl-3-hydroxy-hexanoyl-ACP => 4-methyl-trans-hex-2-enoyl-ACP + H2O  (cytosol)
   Genes: unknown gene

34. 4-methyl-trans-hex-2-enoyl-ACPNAD+ oxidoreductase (A-specific)
   4-methyl-trans-hex-2-enoyl-ACP + H+ + NADH => 4-methyl-hexanoyl-ACP + NAD+  (cytosol)
   Genes: g.245259.CDS.1908

35. 4-methyl-hexanoyl-ACPmalonyl-[acyl-carrier-protein] C-acyltransferase (decarboxylating)
   4-methyl-hexanoyl-ACP + H+ + Malonyl-[acyl-carrier protein] => 6-methyl-3-oxo-octanoyl-ACP + acyl carrier protein + CO2  (cytosol)
   Genes: (g.245259.CDS.1704 or g.245259.CDS.2150) and g.245259.CDS.1911

36. 6-methyl-3-oxo-octanoyl-ACPNADP+ oxidoreductase
   6-methyl-3-oxo-octanoyl-ACP + H+ + NADPH <=> 6-methyl-3-hydroxy-octanoyl-ACP + NADP+  (cytosol)
   Genes: g.245259.CDS.1362 or g.245259.CDS.884 or g.245259.CDS.1617

37. 6-methyl-3-hydroxy-octanoyl-ACP hydro-lyase
   6-methyl-3-hydroxy-octanoyl-ACP => 6-methyl-trans-oct-2-enoyl-ACP + H2O  (cytosol)
   Genes: unknown gene

38. 6-methyl-trans-oct-2-enoyl-ACPNAD+ oxidoreductase (A-specific)
   6-methyl-trans-oct-2-enoyl-ACP + H+ + NADH => 6-methyl-octanoyl-ACP + NAD+  (cytosol)
   Genes: g.245259.CDS.1908

39. 6-methyl-octanoyl-ACPmalonyl-[acyl-carrier-protein] C-acyltransferase (decarboxylating)
   6-methyl-octanoyl-ACP + H+ + Malonyl-[acyl-carrier protein] => 8-methyl-3-oxo-decanoyl-ACP + acyl carrier protein + CO2  (cytosol)
   Genes: g.245259.CDS.1911 and (g.245259.CDS.2150 or g.245259.CDS.1704)

40. 8-methyl-3-oxo-decanoyl-ACPNADP+ oxidoreductase
   8-methyl-3-oxo-decanoyl-ACP + H+ + NADPH <=> 8-methyl-3-hydroxy-decanoyl-ACP + NADP+  (cytosol)
   Genes: g.245259.CDS.1362 or g.245259.CDS.884 or g.245259.CDS.1617

41. 8-methyl-3-hydroxy-decanoyl-ACP hydro-lyase
   8-methyl-3-hydroxy-decanoyl-ACP => 8-methyl-trans-dec-2-enoyl-ACP + H2O  (cytosol)
   Genes: unknown gene

42. 8-methyl-trans-dec-2-enoyl-ACPNAD+ oxidoreductase (A-specific)
   8-methyl-trans-dec-2-enoyl-ACP + H+ + NADH => 8-methyl-decanoyl-ACP + NAD+  (cytosol)
   Genes: g.245259.CDS.1908

43. 8-methyl-decanoyl-ACPmalonyl-[acyl-carrier-protein] C-acyltransferase (decarboxylating)
   8-methyl-decanoyl-ACP + H+ + Malonyl-[acyl-carrier protein] => 10-methyl-3-oxo-dodecanoyl-ACP + acyl carrier protein + CO2  (cytosol)
   Genes: g.245259.CDS.1911 and (g.245259.CDS.2150 or g.245259.CDS.1704)

44. 10-methyl-3-oxo-dodecanoyl-ACPNADP+ oxidoreductase
   10-methyl-3-oxo-dodecanoyl-ACP + H+ + NADPH <=> 10-methyl-3-hydroxy-dodecanoyl-ACP + NADP+  (cytosol)
   Genes: g.245259.CDS.1617 or g.245259.CDS.1362 or g.245259.CDS.884

45. 10-methyl-3-hydroxy-dodecanoyl-ACP hydro-lyase
   10-methyl-3-hydroxy-dodecanoyl-ACP => 10-methyl-trans-dodec-2-enoyl-ACP + H2O  (cytosol)
   Genes: unknown gene

46. 10-methyl-trans-dodec-2-enoyl-ACPNAD+ oxidoreductase (A-specific)
   10-methyl-trans-dodec-2-enoyl-ACP + H+ + NADH => 10-methyl-dodecanoyl-ACP + NAD+  (cytosol)
   Genes: g.245259.CDS.1908

47. 10-methyl-dodecanoyl-ACPmalonyl-[acyl-carrier-protein] C-acyltransferase (decarboxylating)
   10-methyl-dodecanoyl-ACP + H+ + Malonyl-[acyl-carrier protein] => 12-methyl-3-oxo-tetra-decanoyl-ACP + acyl carrier protein + CO2  (cytosol)
   Genes: g.245259.CDS.1911 and (g.245259.CDS.2150 or g.245259.CDS.1704)

48. 12-methyl-3-oxo-tetra-decanoyl-ACPNADP+ oxidoreductase
   12-methyl-3-oxo-tetra-decanoyl-ACP + H+ + NADPH <=> 12-methyl-3-hydroxy-tetra-decanoyl-ACP + NADP+  (cytosol)
   Genes: g.245259.CDS.1362 or g.245259.CDS.884 or g.245259.CDS.1617

49. 12-methyl-3-hydroxy-tetra-decanoyl-ACP hydro-lyase
   12-methyl-3-hydroxy-tetra-decanoyl-ACP => 12-methyl-trans-tetra-dec-2-enoyl-ACP + H2O  (cytosol)
   Genes: unknown gene

50. 12-methyl-trans-tetra-dec-2-enoyl-ACPNAD+ oxidoreductase (A-specific)
   12-methyl-trans-tetra-dec-2-enoyl-ACP + H+ + NADH => 12-methyl-tetra-decanoyl-ACP + NAD+  (cytosol)
   Genes: g.245259.CDS.1908

51. 12-methyl-tetra-decanoyl-ACPmalonyl-[acyl-carrier-protein] C-acyltransferase (decarboxylating)
   12-methyl-tetra-decanoyl-ACP + H+ + Malonyl-[acyl-carrier protein] => 14-methyl-3-oxo-hexa-decanoyl-ACP + acyl carrier protein + CO2  (cytosol)
   Genes: g.245259.CDS.1911 and (g.245259.CDS.2150 or g.245259.CDS.1704)

52. 14-methyl-3-oxo-hexa-decanoyl-ACPNADP+ oxidoreductase
   14-methyl-3-oxo-hexa-decanoyl-ACP + H+ + NADPH <=> 14-methyl-3-hydroxy-hexa-decanoyl-ACP + NADP+  (cytosol)
   Genes: g.245259.CDS.884 or g.245259.CDS.1362 or g.245259.CDS.1617

53. 14-methyl-3-hydroxy-hexa-decanoyl-ACP hydro-lyase
   14-methyl-3-hydroxy-hexa-decanoyl-ACP => 14-methyl-trans-hexa-dec-2-enoyl-ACP + H2O  (cytosol)
   Genes: unknown gene

54. 14-methyl-trans-hexa-dec-2-enoyl-ACPNAD+ oxidoreductase (A-specific)
   14-methyl-trans-hexa-dec-2-enoyl-ACP + H+ + NADH => 14-methyl-hexa-decanoyl-ACP + NAD+  (cytosol)
   Genes: g.245259.CDS.1908

55. enoyl-[acyl-carrier-protein] reductase (NADH) (n-C10:0), EC 2.3.1.-
   H+ + NADH + trans-Dec-2-enoyl-[acyl-carrier protein] => Decanoyl-ACP (n-C10:0ACP) + NAD+  (cytosol)
   Genes: g.245259.CDS.1908

56. 3-oxoacyl-[acyl-carrier-protein] synthase (n-C12:0), EC 2.3.1.86
   Decanoyl-ACP (n-C10:0ACP) + H+ + Malonyl-[acyl-carrier protein] => 3-Oxododecanoyl-[acyl-carrier protein] + acyl carrier protein + CO2  (cytosol)
   Genes: g.245259.CDS.1911 and (g.245259.CDS.2150 or g.245259.CDS.1704)

57. 3-oxoacyl-[acyl-carrier-protein] reductase (n-C12:0), EC 1.1.1.100, 2.3.1.-, 2.3.1.85
   3-Oxododecanoyl-[acyl-carrier protein] + H+ + NADPH <=> (R)-3-Hydroxydodecanoyl-[acyl-carrier protein] + NADP+  (cytosol)
   Genes: g.245259.CDS.884 or g.245259.CDS.1362 or g.245259.CDS.1617

58. 10-methyl-trans-undec-2-enoyl-ACPNAD+ oxidoreductase (A-specific)
   10-methyl-trans-undec-2-enoyl-ACP + H+ + NADH => 10-methyl-undecanoyl-ACP + NAD+  (cytosol)
   Genes: g.245259.CDS.1908

59. 10-methyl-undecanoyl-ACPmalonyl-[acyl-carrier-protein] C-acyltransferase (decarboxylating)
   10-methyl-undecanoyl-ACP + H+ + Malonyl-[acyl-carrier protein] => 12-methyl-3-oxo-tridecanoyl-ACP + acyl carrier protein + CO2  (cytosol)
   Genes: (g.245259.CDS.2150 or g.245259.CDS.1704) and g.245259.CDS.1911

60. 12-methyl-3-oxo-tridecanoyl-ACPNADP+ oxidoreductase
   12-methyl-3-oxo-tridecanoyl-ACP + H+ + NADPH <=> 12-methyl-3-hydroxy-tridecanoyl-ACP + NADP+  (cytosol)
   Genes: g.245259.CDS.884 or g.245259.CDS.1362 or g.245259.CDS.1617

61. enoyl-[acyl-carrier-protein] reductase (NADH) (n-C12:0), EC 2.3.1.-
   H+ + NADH + trans-Dodec-2-enoyl-[acyl-carrier protein] => Dodecanoyl-ACP (n-C12:0ACP) + NAD+  (cytosol)
   Genes: g.245259.CDS.1908

62. enoyl-[acyl-carrier-protein] reductase (NADH) (n-C12:1), EC 1.3.1.9
   H+ + NADH + trans-3-cis-5-dodecenoyl-[acyl-carrier protein] => cis-dodec-5-enoyl-[acyl-carrier protein] (n-C12:1) + NAD+  (cytosol)

63. 3-oxoacyl-[acyl-carrier-protein] synthase (n-C14:1), EC 2.3.1.41
   cis-dodec-5-enoyl-[acyl-carrier protein] (n-C12:1) + H+ + Malonyl-[acyl-carrier protein] => 3-oxo-cis-myristol-7-eoyl-[acyl-carrier protein] + acyl carrier protein + CO2  (cytosol)

64. 12-methyl-trans-tridec-2-enoyl-ACPNAD+ oxidoreductase (A-specific)
   12-methyl-trans-tridec-2-enoyl-ACP + H+ + NADH => 12-methyl-tridecanoyl-ACP + NAD+  (cytosol)
   Genes: g.245259.CDS.1908

65. 12-methyl-tridecanoyl-ACPmalonyl-[acyl-carrier-protein] C-acyltransferase (decarboxylating)
   12-methyl-tridecanoyl-ACP + H+ + Malonyl-[acyl-carrier protein] => 14-methyl-3-oxo-pentadecanoyl-ACP + acyl carrier protein + CO2  (cytosol)
   Genes: g.245259.CDS.1911 and (g.245259.CDS.1704 or g.245259.CDS.2150)

66. 14-methyl-3-oxo-pentadecanoyl-ACPNADP+ oxidoreductase
   14-methyl-3-oxo-pentadecanoyl-ACP + H+ + NADPH <=> 14-methyl-3-hydroxy-pentadecanoyl-ACP + NADP+  (cytosol)
   Genes: g.245259.CDS.1617 or g.245259.CDS.884 or g.245259.CDS.1362

67. enoyl-[acyl-carrier-protein] reductase (NADH) (n-C14:0), EC 2.3.1.-
   H+ + NADH + trans-Tetradec-2-enoyl-[acyl-carrier protein] => Myristoyl-ACP (n-C14:0ACP) + NAD+  (cytosol)
   Genes: g.245259.CDS.1908

68. 3-oxoacyl-[acyl-carrier-protein] synthase (n-C16:0), EC 2.3.1.86
   H+ + Malonyl-[acyl-carrier protein] + Myristoyl-ACP (n-C14:0ACP) => 3-Oxohexadecanoyl-[acyl-carrier protein] + acyl carrier protein + CO2  (cytosol)
   Genes: g.245259.CDS.1911 and (g.245259.CDS.2150 or g.245259.CDS.1704)

69. 3-oxoacyl-[acyl-carrier-protein] reductase (n-C16:0), EC 1.1.1.100, 2.3.1.-, 2.3.1.85
   3-Oxohexadecanoyl-[acyl-carrier protein] + H+ + NADPH <=> R-3-hydroxypalmitoyl-[acyl-carrier protein] + NADP+  (cytosol)
   Genes: g.245259.CDS.1362 or g.245259.CDS.884 or g.245259.CDS.1617

70. 3-hydroxy-palmetoyl-ACP synthesis
   2 H+ + Malonyl-[acyl-carrier protein] + Myristoyl-ACP (n-C14:0ACP) + NADPH => R-3-hydroxypalmitoyl-[acyl-carrier protein] + acyl carrier protein + CO2 + NADP+  (cytosol)

71. enoyl-[acyl-carrier-protein] reductase (NADH) (n-C14:1), EC 1.3.1.9
   H+ + NADH + trans-3-cis-7-myristoleoyl-[acyl-carrier protein] => NAD+ + cis-tetradec-7-enoyl-[acyl-carrier protein] (n-C14:1)  (cytosol)

72. 3-oxoacyl-[acyl-carrier-protein] synthase (n-C16:1), EC 2.3.1.41
   H+ + Malonyl-[acyl-carrier protein] + cis-tetradec-7-enoyl-[acyl-carrier protein] (n-C14:1) => 3-oxo-cis-palm-9-eoyl-[acyl-carrier protein] + acyl carrier protein + CO2  (cytosol)

73. 14-methyl-trans-pentadec-2-enoyl-ACPNAD+ oxidoreductase (A-specific)
   14-methyl-trans-pentadec-2-enoyl-ACP + H+ + NADH => 14-methyl-pentadecanoyl-ACP + NAD+  (cytosol)
   Genes: g.245259.CDS.1908

74. enoyl-[acyl-carrier-protein] reductase (NADH) (n-C16:0), EC 1.3.1.9
   H+ + NADH + trans-Hexadec-2-enoyl-[acyl-carrier protein] => NAD+ + Palmitoyl-ACP (n-C16:0ACP)  (cytosol)
   Genes: g.245259.CDS.1908

75. 3-oxoacyl-[acyl-carrier-protein] synthase (n-C18:0), EC 2.3.1.41
   H+ + Malonyl-[acyl-carrier protein] + Palmitoyl-ACP (n-C16:0ACP) => 3-Oxooctadecanoyl-[acyl-carrier protein] + acyl carrier protein + CO2  (cytosol)
   Genes: g.245259.CDS.1911 and (g.245259.CDS.2150 or g.245259.CDS.1704)

76. 3-oxoacyl-[acyl-carrier-protein] reductase (n-C18:0), EC 1.1.1.100
   3-Oxooctadecanoyl-[acyl-carrier protein] + H+ + NADPH <=> (R)-3-Hydroxyoctadecanoyl-[acyl-carrier protein] + NADP+  (cytosol)
   Genes: g.245259.CDS.1362 or g.245259.CDS.884 or g.245259.CDS.1617

77. enoyl-[acyl-carrier-protein] reductase (NADH) (n-C16:1), EC 1.3.1.9
   H+ + NADH + trans-3-cis-9-palmitoleoyl-[acyl-carrier protein] => cis-hexadec-9-enoyl-[acyl-carrier protein] (n-C16:1) + NAD+  (cytosol)

78. 3-oxoacyl-[acyl-carrier-protein] synthase (n-C18:1), EC 2.3.1.179
   H+ + cis-hexadec-9-enoyl-[acyl-carrier protein] (n-C16:1) + Malonyl-[acyl-carrier protein] => 3-oxo-cis-vacc-11-enoyl-[acyl-carrier protein] + acyl carrier protein + CO2  (cytosol)

79. enoyl-[acyl-carrier-protein] reductase (NADH) (n-C18:0), EC 1.3.1.9
   H+ + NADH + trans-octadec-2-enoyl-[acyl-carrier protein] => NAD+ + Octadecanoyl-ACP (n-C18:0ACP)  (cytosol)
   Genes: g.245259.CDS.1908

80. enoyl-[acyl-carrier-protein] reductase (NADH) (n-C18:1), EC 1.3.1.9
   H+ + NADH + trans-3-cis-11-vacceoyl-[acyl-carrier protein] => NAD+ + cis-octadec-11-enoyl-[acyl-carrier protein] (n-C18:1)  (cytosol)

81. enoyl-[acyl-carrier-protein] reductase (NADH) (n-C4:0), EC 2.3.1.-
   But-2-enoyl-[acyl-carrier protein] + H+ + NADH => Butyryl-ACP (n-C4:0ACP) + NAD+  (cytosol)
   Genes: g.245259.CDS.1908

82. 3-oxoacyl-[acyl-carrier-protein] synthase (n-C6:0), EC 2.3.1.86
   Butyryl-ACP (n-C4:0ACP) + H+ + Malonyl-[acyl-carrier protein] => 3-Oxohexanoyl-[acyl-carrier protein] + acyl carrier protein + CO2  (cytosol)
   Genes: (g.245259.CDS.2150 or g.245259.CDS.1704) and g.245259.CDS.1911

83. 3-oxoacyl-[acyl-carrier-protein] reductase (n-C6:0), EC 1.1.1.100, 2.3.1.-, 2.3.1.85
   3-Oxohexanoyl-[acyl-carrier protein] + H+ + NADPH <=> (R)-3-Hydroxyhexanoyl-[acyl-carrier protein] + NADP+  (cytosol)
   Genes: g.245259.CDS.1617 or g.245259.CDS.884 or g.245259.CDS.1362

84. 4-methyl-trans-pent-2-enoyl-ACPNAD+ oxidoreductase (A-specific)
   4-methyl-trans-pent-2-enoyl-ACP + H+ + NADH => 4-methyl-pentanoyl-ACP + NAD+  (cytosol)
   Genes: g.245259.CDS.1908

85. 4-methyl-pentanoyl-ACPmalonyl-[acyl-carrier-protein] C-acyltransferase (decarboxylating)
   4-methyl-pentanoyl-ACP + H+ + Malonyl-[acyl-carrier protein] => 6-methyl-3-oxo-heptanoyl-ACP + acyl carrier protein + CO2  (cytosol)
   Genes: (g.245259.CDS.1704 or g.245259.CDS.2150) and g.245259.CDS.1911

86. 6-methyl-3-oxo-heptanoyl-ACPNADP+ oxidoreductase
   6-methyl-3-oxo-heptanoyl-ACP + H+ + NADPH <=> 6-methyl-3-hydroxy-heptanoyl-ACP + NADP+  (cytosol)
   Genes: g.245259.CDS.1362 or g.245259.CDS.884 or g.245259.CDS.1617

87. enoyl-[acyl-carrier-protein] reductase (NADH) (n-C6:0), EC 2.3.1.-
   H+ + NADH + trans-Hex-2-enoyl-[acyl-carrier protein] => Hexanoyl-ACP (n-C6:0ACP) + NAD+  (cytosol)
   Genes: g.245259.CDS.1908

88. 3-oxoacyl-[acyl-carrier-protein] synthase (n-C8:0), EC 2.3.1.86
   H+ + Hexanoyl-ACP (n-C6:0ACP) + Malonyl-[acyl-carrier protein] => 3-Oxooctanoyl-[acyl-carrier protein] + acyl carrier protein + CO2  (cytosol)
   Genes: g.245259.CDS.1911 and (g.245259.CDS.2150 or g.245259.CDS.1704)

89. 3-oxoacyl-[acyl-carrier-protein] reductase (n-C8:0), EC 1.1.1.100, 2.3.1.-, 2.3.1.85
   3-Oxooctanoyl-[acyl-carrier protein] + H+ + NADPH <=> (R)-3-Hydroxyoctanoyl-[acyl-carrier protein] + NADP+  (cytosol)
   Genes: g.245259.CDS.1617 or g.245259.CDS.884 or g.245259.CDS.1362

90. 6-methyl-trans-hept-2-enoyl-ACPNAD+ oxidoreductase (A-specific)
   6-methyl-trans-hept-2-enoyl-ACP + H+ + NADH => 6-methyl-heptanoyl-ACP + NAD+  (cytosol)
   Genes: g.245259.CDS.1908

91. 6-methyl-heptanoyl-ACPmalonyl-[acyl-carrier-protein] C-acyltransferase (decarboxylating)
   6-methyl-heptanoyl-ACP + H+ + Malonyl-[acyl-carrier protein] => 8-methyl-3-oxo-nonanoyl-ACP + acyl carrier protein + CO2  (cytosol)
   Genes: g.245259.CDS.1911 and (g.245259.CDS.1704 or g.245259.CDS.2150)

92. 8-methyl-3-oxo-nonanoyl-ACPNADP+ oxidoreductase
   8-methyl-3-oxo-nonanoyl-ACP + H+ + NADPH <=> 8-methyl-3-hydroxy-nonanoyl-ACP + NADP+  (cytosol)
   Genes: g.245259.CDS.1617 or g.245259.CDS.1362 or g.245259.CDS.884

93. enoyl-[acyl-carrier-protein] reductase (NADH) (n-C8:0), EC 2.3.1.-
   H+ + NADH + trans-Oct-2-enoyl-[acyl-carrier protein] => NAD+ + Octanoyl-ACP (n-C8:0ACP)  (cytosol)
   Genes: g.245259.CDS.1908

94. 3-oxoacyl-[acyl-carrier-protein] synthase (n-C10:0), EC 2.3.1.86
   H+ + Malonyl-[acyl-carrier protein] + Octanoyl-ACP (n-C8:0ACP) => 3-Oxodecanoyl-[acyl-carrier protein] + acyl carrier protein + CO2  (cytosol)
   Genes: g.245259.CDS.1911 and (g.245259.CDS.2150 or g.245259.CDS.1704)

95. 3-oxoacyl-[acyl-carrier-protein] reductase (n-C10:0), EC 1.1.1.100, 2.3.1.-, 2.3.1.85
   3-Oxodecanoyl-[acyl-carrier protein] + H+ + NADPH <=> (R)-3-Hydroxydecanoyl-[acyl-carrier protein] + NADP+  (cytosol)
   Genes: g.245259.CDS.1362 or g.245259.CDS.884 or g.245259.CDS.1617

96. 8-methyl-trans-non-2-enoyl-ACPNAD+ oxidoreductase (A-specific)
   8-methyl-trans-non-2-enoyl-ACP + H+ + NADH => 8-methyl-nonanoyl-ACP + NAD+  (cytosol)
   Genes: g.245259.CDS.1908

97. 8-methyl-nonanoyl-ACPmalonyl-[acyl-carrier-protein] C-acyltransferase (decarboxylating)
   8-methyl-nonanoyl-ACP + H+ + Malonyl-[acyl-carrier protein] => 10-methyl-3-oxo-undecanoyl-ACP + acyl carrier protein + CO2  (cytosol)
   Genes: (g.245259.CDS.2150 or g.245259.CDS.1704) and g.245259.CDS.1911

98. 10-methyl-3-oxo-undecanoyl-ACPNADP+ oxidoreductase
   10-methyl-3-oxo-undecanoyl-ACP + H+ + NADPH <=> 10-methyl-3-hydroxy-undecanoyl-ACP + NADP+  (cytosol)
   Genes: g.245259.CDS.1362 or g.245259.CDS.884 or g.245259.CDS.1617

99. 3-hydroxyacyl-CoA dehydratase (3-hydroxyisobutyryl-CoA), EC 4.2.1.17
   2-Methylprop-2-enoyl-CoA + H2O => (S)-3-Hydroxyisobutyryl-CoA  (cytosol)
   Genes: g.245259.CDS.2125

100. 3-hydroxyacyl-CoA ((R)-3-hydroxybutanoyl-CoA)
   (R)-3-hydroxybutanoyl-CoA(4-) <=> crotonoyl-CoA(4-) + H2O  (cytosol)
   Genes: g.245259.CDS.735

101. 3-hydroxyacyl-CoA dehydratase (3-hydroxybutanoyl-CoA), EC 4.2.1.150, 4.2.1.17, 4.2.1.55
   (S)-3-hydroxybutanoyl-CoA(4-) <=> crotonoyl-CoA(4-) + H2O  (cytosol)
   Genes: g.245259.CDS.2125

102. 2-Methylprop-2-enoyl-CoA (2-Methylbut-2-enoyl-CoA)
   2-methylcrotonoyl-CoA(4-) + H2O <=> (2S,3S)-3-hydroxy-2-methylbutanoyl-CoA(4-)  (cytosol)
   Genes: g.245259.CDS.2125

103. 3-hydroxyacyl-CoA dehydrogenase (2-Methylacetoacetyl-CoA), EC 1.1.1.178, 1.1.1.35
   (2S,3S)-3-hydroxy-2-methylbutanoyl-CoA(4-) + NAD+ <=> 2-methylacetoacetyl-CoA(4-) + H+ + NADH  (cytosol)
   Genes: (unknown gene and (g.245259.CDS.2125 or g.245259.CDS.632 or g.245259.CDS.526 or g.245259.CDS.552)) or (g.245259.CDS.2125 or g.245259.CDS.526 or g.245259.CDS.632 or g.245259.CDS.552)

104. fatty-acid--CoA ligase (tetradecanoate)
   ATP + CoA + tetradecanoate (n-C14:0) <=> AMP + Diphosphate + Tetradecanoyl-CoA (n-C14:0CoA)  (cytosol)
   Genes: g.245259.CDS.2427 or g.245259.CDS.2189

105. fatty-acid--CoA ligase (hexadecanoate), EC 6.2.1.3
   ATP + CoA + Hexadecanoate (n-C16:0) <=> AMP + Palmitoyl-CoA (n-C16:0CoA) + Diphosphate  (cytosol)
   Genes: g.245259.CDS.2189 or g.245259.CDS.2427

106. Fatty-Acid- Coenzyme A Ligase (Hexadecenoate)
   ATP + CoA + Hexadecenoate (n-C16:1) <=> AMP + Hexadecenoyl-CoA (n-C16:1CoA) + Diphosphate  (cytosol)
   Genes: g.245259.CDS.2189 or g.245259.CDS.2427

107. fatty-acid--CoA ligase (octadecanoate), EC 6.2.1.3
   ATP + CoA + octadecanoate (n-C18:0) <=> AMP + Diphosphate + Stearoyl-CoA (n-C18:0CoA)  (cytosol)
   Genes: g.245259.CDS.2189 or g.245259.CDS.2427

108. fatty-acid--CoA ligase (octadecenoate)
   ATP + CoA + octadecenoate (n-C18:1) <=> AMP + Octadecenoyl-CoA (n-C18:1CoA) + Diphosphate  (cytosol)
   Genes: g.245259.CDS.2189 or g.245259.CDS.2427

109. fatty-acid--CoA ligase (ANTEISO15)
   ATP + CoA + Fatty acid (Anteiso-C15:0) <=> fa4coa,Anteiso-C15:0 CoA Anteisopentadecanoyl-CoA + AMP + Diphosphate  (cytosol)
   Genes: g.245259.CDS.2427 or g.245259.CDS.2189

110. fatty-acid--CoA ligase (ANTEISO17)
   ATP + CoA + Fatty acid (Anteiso-C17:0) <=> fa12coa,Anteiso-C17:0 CoA Anteisoheptadecanoyl-CoA + AMP + Diphosphate  (cytosol)
   Genes: g.245259.CDS.2427 or g.245259.CDS.2189

111. fatty-acid--CoA ligase (ISO14)
   ATP + CoA + Fatty acid (Iso-C14:0) <=> AMP + fa1coa,Iso-C14:0 CoA Isotetradecanoyl-CoA + Diphosphate  (cytosol)
   Genes: g.245259.CDS.2427 or g.245259.CDS.2189

112. fatty-acid--CoA ligase (ISO15)
   ATP + CoA + Fatty acid (Iso-C15:0) <=> AMP + fa3coa,Iso-C15:0 CoA Isopentadecanoyl-CoA + Diphosphate  (cytosol)
   Genes: g.245259.CDS.2427 or g.245259.CDS.2189

113. fatty-acid--CoA ligase (ISO16)
   ATP + CoA + Fatty acid (iso-C16:0) <=> AMP + fa6coa,Iso-C16:0 CoA Isohexadecanoyl-CoA + Diphosphate  (cytosol)
   Genes: g.245259.CDS.2189 or g.245259.CDS.2427

114. fatty-acid--CoA ligase (ISO17)
   ATP + CoA + Fatty acid (Iso-C17:0) <=> AMP + fa11coa, Iso-C17:0 CoA Isoheptadecanoyl-CoA + Diphosphate  (cytosol)
   Genes: g.245259.CDS.2189 or g.245259.CDS.2427

115. 3-hydroxyacyl-CoA dehydrogenase (acetoacetyl-CoA), EC 1.1.1.35
   Acetoacetyl-CoA + H+ + NADH <=> (S)-3-hydroxybutanoyl-CoA(4-) + NAD+  (cytosol)
   Genes: ((g.245259.CDS.552 or g.245259.CDS.526 or g.245259.CDS.632 or g.245259.CDS.2125) and unknown gene) or (g.245259.CDS.552 or g.245259.CDS.632 or g.245259.CDS.526 or g.245259.CDS.2125)

116. 3-hydroxyacyl-CoA dehydrogenase (3-oxohexanoyl-CoA), EC 1.1.1.211, 1.1.1.35
   3-Oxohexanoyl-CoA + H+ + NADH <=> (S)-3-Hydroxyhexanoyl-CoA + NAD+  (cytosol)
   Genes: (unknown gene and (g.245259.CDS.552 or g.245259.CDS.526 or g.245259.CDS.632 or g.245259.CDS.2125)) or (g.245259.CDS.552 or g.245259.CDS.526 or g.245259.CDS.632 or g.245259.CDS.2125)

117. 3-hydroxyacyl-CoA dehydrogenase (3-oxooctanoyl-CoA), EC 1.1.1.211, 1.1.1.35
   3-Oxooctanoyl-CoA + H+ + NADH <=> (S)-3-Hydroxyoctanoyl-CoA + NAD+  (cytosol)
   Genes: ((g.245259.CDS.552 or g.245259.CDS.526 or g.245259.CDS.632 or g.245259.CDS.2125) and unknown gene) or (g.245259.CDS.552 or g.245259.CDS.526 or g.245259.CDS.632 or g.245259.CDS.2125)

118. 3-hydroxyacyl-CoA dehydratase (3-hydroxyoctanoyl-CoA), EC 4.2.1.17, 4.2.1.74
   (S)-3-Hydroxyoctanoyl-CoA <=> H2O + trans-Oct-2-enoyl-CoA  (cytosol)
   Genes: g.245259.CDS.2125

119. 3-hydroxyacyl-CoA dehydrogenase (3-oxodecanoyl-CoA), EC 1.1.1.211, 1.1.1.35
   3-Oxodecanoyl-CoA + H+ + NADH <=> (S)-3-Hydroxydecanoyl-CoA + NAD+  (cytosol)
   Genes: (unknown gene and (g.245259.CDS.526 or g.245259.CDS.632 or g.245259.CDS.2125 or g.245259.CDS.552)) or (g.245259.CDS.2125 or g.245259.CDS.632 or g.245259.CDS.526 or g.245259.CDS.552)

120. 3-hydroxyacyl-CoA dehydratase (3-hydroxydecanoyl-CoA), EC 4.2.1.17, 4.2.1.74
   (S)-3-Hydroxydecanoyl-CoA <=> trans-Dec-2-enoyl-CoA + H2O  (cytosol)
   Genes: g.245259.CDS.2125

121. 3-hydroxyacyl-CoA dehydrogenase (3-oxododecanoyl-CoA), EC 1.1.1.211, 1.1.1.35
   3-Oxododecanoyl-CoA + H+ + NADH <=> (S)-3-Hydroxydodecanoyl-CoA + NAD+  (cytosol)
   Genes: ((g.245259.CDS.526 or g.245259.CDS.632 or g.245259.CDS.2125 or g.245259.CDS.552) and unknown gene) or (g.245259.CDS.632 or g.245259.CDS.526 or g.245259.CDS.2125 or g.245259.CDS.552)

122. 3-hydroxyacyl-CoA dehydratase (3-hydroxydodecanoyl-CoA), EC 4.2.1.17, 4.2.1.74
   (S)-3-Hydroxydodecanoyl-CoA <=> trans-Dodec-2-enoyl-CoA + H2O  (cytosol)
   Genes: g.245259.CDS.2125

123. 3-hydroxyacyl-CoA dehydrogenase (3-oxotetradecanoyl-CoA), EC 1.1.1.211, 1.1.1.35
   3-Oxotetradecanoyl-CoA + H+ + NADH <=> (S)-3-Hydroxytetradecanoyl-CoA + NAD+  (cytosol)
   Genes: ((g.245259.CDS.2125 or g.245259.CDS.632 or g.245259.CDS.526 or g.245259.CDS.552) and unknown gene) or (g.245259.CDS.2125 or g.245259.CDS.526 or g.245259.CDS.632 or g.245259.CDS.552)

124. 3-hydroxyacyl-CoA dehydratase (3-hydroxytetradecanoyl-CoA), EC 4.2.1.17, 4.2.1.74
   (S)-3-Hydroxytetradecanoyl-CoA <=> H2O + trans-Tetradec-2-enoyl-CoA  (cytosol)
   Genes: g.245259.CDS.2125

125. 3-hydroxyacyl-CoA dehydrogenase (3-oxohexadecanoyl-CoA), EC 1.1.1.211, 1.1.1.35
   3-oxopalmitoyl-CoA(4-) + H+ + NADH <=> (S)-3-Hydroxyhexadecanoyl-CoA + NAD+  (cytosol)
   Genes: ((g.245259.CDS.526 or g.245259.CDS.632 or g.245259.CDS.2125 or g.245259.CDS.552) and unknown gene) or (g.245259.CDS.552 or g.245259.CDS.2125 or g.245259.CDS.526 or g.245259.CDS.632)

126. 3-hydroxyacyl-CoA dehydratase (3-hydroxyhexadecanoyl-CoA), EC 4.2.1.17, 4.2.1.74
   (S)-3-Hydroxyhexadecanoyl-CoA <=> H2O + trans-Hexadec-2-enoyl-CoA  (cytosol)
   Genes: g.245259.CDS.2125

127. 3-hydroxyadipyl-CoA dehydrogenase (NADH), EC 1.1.1.157, 1.1.1.35
   (3S)-3-Hydroxyadipyl-CoA + NAD+ => H+ + NADH + 3-Oxoadipyl-CoA  (cytosol)
   Genes: (unknown gene and (g.245259.CDS.552 or g.245259.CDS.2125 or g.245259.CDS.526 or g.245259.CDS.632)) or (g.245259.CDS.526 or g.245259.CDS.632 or g.245259.CDS.2125 or g.245259.CDS.552)

128. beta-ketoacyl-ACP synthase, EC 2.3.1.-, 2.3.1.179, 2.3.1.180
   Acetyl-ACP + H+ + Malonyl-[acyl-carrier protein] => acyl carrier protein + Acetoacetyl-ACP + CO2  (cytosol)
   Genes: (g.245259.CDS.2150 or g.245259.CDS.1704) and g.245259.CDS.1911

129. 3-oxoacyl-[acyl-carrier-protein] reductase (n-C4:0), EC 1.1.1.100
   Acetoacetyl-ACP + H+ + NADPH <=> (3R)-3-Hydroxyacyl-[acyl-carrier protein] + NADP+  (cytosol)
   Genes: g.245259.CDS.1617 or g.245259.CDS.1362 or g.245259.CDS.884

Genes: g.245259.CDS.1362, g.245259.CDS.884, g.245259.CDS.1617, g.245259.CDS.1911, g.245259.CDS.2150, g.245259.CDS.1704, g.245259.CDS.1908, g.245259.CDS.2125, g.245259.CDS.735, g.245259.CDS.2427, g.245259.CDS.2189, g.245259.CDS.552, g.245259.CDS.526, g.245259.CDS.632